One subsystem of output_orthofinder_from_HS (PaulineGHG/aucomana), a genome-scale metabolic model of an organism or community that the file does not name: 3 reactions and 4 genes.

- uroporphyrinogen-III + 4 H+ → coproporphyrinogen III + 4 CO2 in the cytosol. uroporphyrinogen decarboxylase, encoded by LF82_0979.
- coproporphyrinogen III + 2 H+ + dioxygen → protoporphyrinogen IX + 2 CO2 + 2 H2O in the cytosol. coproporphyrinogen III oxidase, aerobic, encoded by LF82_0980.
- protoporphyrinogen IX + 3 dioxygen → protoporphyrin IX + 3 hydrogen peroxide in the cytosol. HemY protein, encoded by (LF82_0986) or (LF82_0981).

Genes: LF82_0986, LF82_0981, LF82_0980, LF82_0979

Subsystem: 3,8-divinyl-chlorophyllide a biosynthesis III (aerobic, light independent)